Cardiolipin Biosynthesis CL(10:0(3-OH)/14:0/10:0(3-OH)/14:0) (SMP0675944)

Organism: Vibrio fischeri
Category: Metabolite Pathway / Metabolic
Propagated by homology from SMP0631279

Summary:
Phospholipids are membrane components in E. coli. The major phospholipids of E. coli are phosphatidylethanolamine, phosphatidylglycerol, and cardiolipin. All phospholipids contain sn-glycerol-3-phosphate esterified with fatty acids at the sn-1 and sn-2 positions. The reaction starts from a glycerone phosphate (dihydroxyacetone phosphate) produced in glycolysis. The glycerone phosphate is transformed into an sn-glycerol 3-phosphate (glycerol 3 phosphate) by NADPH-driven glycerol-3-phosphate dehydrogenase. sn-Glycerol 3-phosphate is transformed to a 1-acyl-sn-glycerol 3-phosphate (lysophosphatidic acid). This can be achieved by an sn-glycerol-3-phosphate acyltransferase that interacts either with a long-chain acyl-CoA or with an acyl-[acp]. The 1-acyl-sn-glycerol 3-phosphate is transformed into a 1,2-diacyl-sn-glycerol 3-phosphate (phosphatidic acid) through a 1-acylglycerol-3-phosphate O-acyltransferase. This compound is then converted into a CPD-diacylglycerol through a CTP phosphatidate cytididyltransferase. CPD-diacylglycerol can be transformed either into an L-1-phosphatidylserine or an L-1-phosphatidylglycerol-phosphate through a phosphatidylserine synthase or a phosphatidylglycerophosphate synthase, respectively. The L-1-phosphatidylserine transforms into L-1-phosphatidylethanolamine through a phosphatidylserine decarboxylase. On the other hand, L-1-phosphatidylglycerol-phosphate gets transformed into an L-1-phosphatidyl-glycerol through a phosphatidylglycerophosphatase. These 2 products combine to produce a cardiolipin and an ethanolamine. The L-1 phosphatidyl-glycerol can also interact with cardiolipin synthase resulting in a glycerol and a cardiolipin.